One subsystem of Path2Models BMID000000141180, a genome-scale metabolic model of Spirochaeta coccoides (strain ATCC BAA-1237 / DSM 17374 / SPN1): 3 reactions and 9 genes.
The model assigns no subsystems; reactions are grouped by the KEGG pathway of their KEGG reaction, so a group may be only a fragment of its pathway. Arrows are two-way because the pipeline did not curate directions.

reaction | equation | compartment | EC | gene rule | PMID
acetyl-CoA:phosphate acetyltransferase | CoA + acetyl phosphate(2-) <-> acetyl-CoA(4-) + phosphate | intracellular | 2.3.1.8 | Spico_1011 | -
ATP:acetate phosphotransferase | acetyl phosphate(2-) + ADP <-> acetate + ATP | intracellular | 2.7.2.1, 2.7.2.15 | Spico_0875 | -
L-glutamate:NAD+ oxidoreductase (deaminating) | H2O + NAD(+) + L-glutamate <-> H(+) + NADH(2-) + NH4(+) + 2-oxoglutarate | intracellular | 1.4.1.2, 1.4.1.3, 1.4.1.4 | Spico_0375 or Spico_1768 or Spico_0372 or Spico_0572 or Spico_0573 or Spico_1045 or Spico_1117 | -

Subsystem: Taurine and hypotaurine metabolism